model_acidophilus_test (BioSystemsUM/biomeneco), a genome-scale metabolic model of an organism or community that the file does not name: subsystems with one or two reactions

Aflatoxin biosynthesis
1. ATP + Acetyl-CoA + HCO3- <=> ADP + Orthophosphate + Malonyl-CoA, EC 6.4.1.2
   ATP + HCO3- + Acetyl-CoA ⇌ ADP + Malonyl-CoA + Orthophosphate  (inside)

Pyruvate metabolism
1. ATP + Acetyl-CoA + HCO3- <=> ADP + Orthophosphate + Malonyl-CoA, EC 6.4.1.2
   ATP + HCO3- + Acetyl-CoA ⇌ ADP + Malonyl-CoA + Orthophosphate  (inside)

Propanoate metabolism
1. ATP + Acetyl-CoA + HCO3- <=> ADP + Orthophosphate + Malonyl-CoA, EC 6.4.1.2
   ATP + HCO3- + Acetyl-CoA ⇌ ADP + Malonyl-CoA + Orthophosphate  (inside)

Carbon fixation pathways in prokaryotes
1. ATP + Acetyl-CoA + HCO3- <=> ADP + Orthophosphate + Malonyl-CoA, EC 6.4.1.2
   ATP + HCO3- + Acetyl-CoA ⇌ ADP + Malonyl-CoA + Orthophosphate  (inside)
2. 3-Hydroxypropanoate + NADP+ <=> 3-Oxopropanoate + NADPH + H+, EC 1.1.1.298
   3-Hydroxypropanoate + NADP+ ⇌ H+ + NADPH + 3-Oxopropanoate  (inside)

Terpenoid backbone biosynthesis
1. trans,trans-Farnesyl diphosphate + 8 Isopentenyl diphosphate <=> di-trans,poly-cis-Undecaprenyl diphosphate + 8 Diphosphate, EC 2.5.1.31
   trans,trans-Farnesyl diphosphate + 8 Isopentenyl diphosphate ⇌ 8 Diphosphate + di-trans,poly-cis-Undecaprenyl diphosphate  (inside)

Spontaneous
1. (Z)-3-Ureidoacrylate peracid + NADH + H+ <=> Ureidoacrylate + NAD+ + H2O
   H+ + NADH + (Z)-3-Ureidoacrylate peracid ⇌ H2O + NAD+ + Ureidoacrylate  (inside)

Alanine, aspartate and glutamate metabolism
1. 2 ATP + L-Glutamine + HCO3- + H2O <=> 2 ADP + Orthophosphate + L-Glutamate + Carbamoyl phosphate, EC 6.3.5.5
   H2O + 2 ATP + HCO3- + L-Glutamine ⇌ L-Glutamate + Carbamoyl phosphate + 2 ADP + Orthophosphate  (inside)
2. Carbamoyl phosphate + L-Aspartate <=> Orthophosphate + N-Carbamoyl-L-aspartate, EC 2.1.3.2
   L-Aspartate + Carbamoyl phosphate ⇌ N-Carbamoyl-L-aspartate + Orthophosphate  (inside)

Methane metabolism
1. ATP + Glycerone <=> ADP + Glycerone phosphate, EC 2.7.1.29
   ATP + Glycerone ⇌ ADP + Glycerone phosphate  (inside)
2. D-Glycerate + ATP <=> 2-Phospho-D-glycerate + ADP, EC 2.7.1.165
   D-Glycerate + ATP ⇌ 2-Phospho-D-glycerate + ADP  (inside)

D-Amino acid metabolism
1. ATP + UDP-N-acetylmuramoyl-L-alanine + D-Glutamate <=> ADP + Orthophosphate + UDP-N-acetylmuramoyl-L-alanyl-D-glutamate, EC 6.3.2.9
   UDP-N-acetylmuramoyl-L-alanine + ATP + D-Glutamate ⇌ ADP + UDP-N-acetylmuramoyl-L-alanyl-D-glutamate + Orthophosphate  (inside)
2. ATP + 2 D-Alanine <=> ADP + Orthophosphate + D-Alanyl-D-alanine, EC 6.3.2.4
   2 D-Alanine + ATP ⇌ D-Alanyl-D-alanine + ADP + Orthophosphate  (inside)

Lysine biosynthesis
1. ATP + UDP-N-acetylmuramoyl-L-alanyl-D-glutamate + meso-2,6-Diaminoheptanedioate <=> ADP + Orthophosphate + UDP-N-acetylmuramoyl-L-alanyl-gamma-D-glutamyl-meso-2,6-diaminopimelate, EC 6.3.2.13
   meso-2,6-Diaminoheptanedioate + ATP + UDP-N-acetylmuramoyl-L-alanyl-D-glutamate ⇌ ADP + UDP-N-acetylmuramoyl-L-alanyl-gamma-D-glutamyl-meso-2,6-diaminopimelate + Orthophosphate  (inside)
2. ATP + UDP-N-acetylmuramoyl-L-alanyl-gamma-D-glutamyl-meso-2,6-diaminopimelate + D-Alanyl-D-alanine <=> ADP + Orthophosphate + UDP-N-acetylmuramoyl-L-alanyl-D-glutamyl-6-carboxy-L-lysyl-D-alanyl-D-alanine, EC 6.3.2.10
   D-Alanyl-D-alanine + ATP + UDP-N-acetylmuramoyl-L-alanyl-gamma-D-glutamyl-meso-2,6-diaminopimelate ⇌ UDP-N-acetylmuramoyl-L-alanyl-D-glutamyl-6-carboxy-L-lysyl-D-alanyl-D-alanine + ADP + Orthophosphate  (inside)

Biosynthesis of unsaturated fatty acids
1. Octadecanoyl-[acyl-carrier protein] + 2 Reduced ferredoxin + Oxygen + 2 H+ <=> Oleoyl-[acyl-carrier protein] + 2 Oxidized ferredoxin + 2 H2O, EC 1.14.19.2
   Oxygen + 2 H+ + Octadecanoyl-[acyl-carrier protein] + 2 Reduced ferredoxin ⇌ 2 Oxidized ferredoxin + 2 H2O + Oleoyl-[acyl-carrier protein]  (inside)

Glyoxylate and dicarboxylate metabolism
1. D-Glycerate + ATP <=> 2-Phospho-D-glycerate + ADP, EC 2.7.1.165
   D-Glycerate + ATP ⇌ 2-Phospho-D-glycerate + ADP  (inside)
2. ATP + D-Glycerate <=> ADP + 3-Phospho-D-glycerate, EC 2.7.1.31
   D-Glycerate + ATP ⇌ ADP + 3-Phospho-D-glycerate  (inside)

Pentose phosphate pathway
1. D-Glycerate + ATP <=> 2-Phospho-D-glycerate + ADP, EC 2.7.1.165
   D-Glycerate + ATP ⇌ 2-Phospho-D-glycerate + ADP  (inside)

Starch and sucrose metabolism
1. UTP + D-Glucose 1-phosphate <=> Diphosphate + UDP-glucose, EC 2.7.7.64, 2.7.7.9
   D-Glucose 1-phosphate + UTP ⇌ Diphosphate + UDP-glucose  (inside)

Pentose and glucuronate interconversions
1. UTP + D-Glucose 1-phosphate <=> Diphosphate + UDP-glucose, EC 2.7.7.64, 2.7.7.9
   D-Glucose 1-phosphate + UTP ⇌ Diphosphate + UDP-glucose  (inside)

Galactose metabolism
1. UTP + D-Glucose 1-phosphate <=> Diphosphate + UDP-glucose, EC 2.7.7.64, 2.7.7.9
   D-Glucose 1-phosphate + UTP ⇌ Diphosphate + UDP-glucose  (inside)

O-Antigen nucleotide sugar biosynthesis
1. UTP + D-Glucose 1-phosphate <=> Diphosphate + UDP-glucose, EC 2.7.7.64, 2.7.7.9
   D-Glucose 1-phosphate + UTP ⇌ Diphosphate + UDP-glucose  (inside)

Prodigiosin biosynthesis
1. Dodecanoyl-[acyl-carrier protein] + H2O <=> Acyl-carrier protein + Dodecanoic acid, EC 3.1.2.21, 3.1.2.14
   H2O + Dodecanoyl-[acyl-carrier protein] ⇌ Acyl-carrier protein + Dodecanoic acid  (inside)

Inositol phosphate metabolism
1. CDP-diacylglycerol + myo-Inositol <=> CMP + 1-Phosphatidyl-D-myo-inositol, EC 2.7.8.11
   myo-Inositol + CDP-diacylglycerol ⇌ CMP + 1-Phosphatidyl-D-myo-inositol  (inside)

Fatty acid degradation
1. ATP + Hexadecanoic acid + CoA <=> AMP + Palmitoyl-CoA + Diphosphate, EC 6.2.1.3
   ATP + Hexadecanoic acid + CoA ⇌ Diphosphate + AMP + Palmitoyl-CoA  (inside)